Pathway: Sulfur cycle - Streptococcus suis A7 (serotype 2)
KEGG pathway ssf01320
Organism: Streptococcus suis A7 (serotype 2) (Prokaryotes > Bacteria > Bacilli > Streptococcus)
Derived from the reference map by orthology, which does not show that the pathway is active here.
Class: Pathway map

Sulfur is one of the six most common chemical elements CHNOPS that constitute living organisms. This map shows a biogeochemical cycle of sulfur compounds and how different microorganisms are responsible for chemical transformations under different environments including atmospheric, hydrospheric and lithospheric environments. Details of chemical reactions and responsible enzymes are shown in map00920 for Sulfur metabolism. Here chemical transformations are represented by KEGG modules, including sulfur reduction from elemental sulfur to hydrogen sulfide by sulfur-reducing bacteria and archaea, sulfide oxidation from hydrogen sulfide to elemental sulfur by sulfur-oxidizing phototrophs, sulfur oxidataion from thiosulfate to sulfate by sulfur-oxidizing chemotrophs, dissimilatory sulfate reduction by sulfate-reducing bacteria and archaea, and assimilatory sulfate reduction by both prokaryotes and eukaryotes excluding animals.

## Reactions
Hydrogen sulfide => L-Cysteine. O-Acetyl-L-serine + Hydrogen sulfide <=> L-Cysteine + Acetate (R00897, EC 2.5.1.47). Catalysed by cysteine synthase: cysM (SSUA7_0395).

## Modules complete in this genome
Cysteine biosynthesis, serine => cysteine (M00021)
